One subsystem of EMBL GEMs Phascolarctobacterium succinatutens YIT 12067, a genome-scale metabolic model of Phascolarctobacterium succinatutens YIT 12067: 4 reactions.
The model file names no subsystems; reactions are grouped by the subsystem or pathway that their identifiers have in BiGG, VMH, KEGG or MetaCyc, so a group may be only a fragment of its pathway.

reaction | equation | compartment | EC | gene rule | PMID
FAO10 | ATP + 9 CoA + 7 FAD + 8 H2O + 8 NAD+ + Octadecenoate (n-C18:1) -> 9 Acetyl-CoA + AMP + 7 FADH2 + 8 H+ + 8 NADH + Diphosphate | cytosol | - | - | -
PLIPA1E160 | H2O + Phosphatidylethanolamine (dihexadecanoyl, n-C16:0) -> 2-Acyl-sn-glycero-3-phosphoethanolamine (n-C16:0) + H+ + Hexadecanoate (n-C16:0) | cytosol | 3.1.1.32 | - | -
PLIPA1E180 | H2O + Phosphatidylethanolamine (dioctadecanoyl, n-C18:0) -> 2-Acyl-sn-glycero-3-phosphoethanolamine (n-C18:0) + H+ + Octadecanoate (n-C18:0) | cytosol | 3.1.1.32 | - | -
FAS200 | 3 H+ + Malonyl-CoA + 2 NADPH + Octadecanoate (n-C18:0) -> CO2 + CoA + H2O + 2 NADP+ + Arachidic acid | cytosol | - | - | -

Subsystem: Fatty Acid Metabolism